Glyoxylate and dicarboxylate metabolism in Paenibacillus lactis 154
Subsystem of AGORA 1.03 Paenibacillus lactis 154, a genome-scale metabolic model of Paenibacillus lactis 154. It holds 10 reactions and 11 genes.

reaction | equation | compartment | EC | gene rule | PMID
(R)-3-Hydroxybutanoyl-CoA:NADP+ oxidoreductase | (R)-3-hydroxybutanoyl-CoA(4-) + NADP+ ⇌ Acetoacetyl-CoA + H+ + NADPH | cytosol | - | g.27495.CDS.1744 or g.27495.CDS.1744 | -
Formate Dehydrogenase | Formate + NAD+ → CO2 + NADH | cytosol | 1.2.1.2 | g.27495.CDS.1053 | -
Phosphoglycolate Phosphatase | 2-phosphonatoglycolate(3-) + H2O → glycolate + phosphate | cytosol | 3.1.3.18 | g.27495.CDS.58 or g.27495.CDS.500 or g.27495.CDS.2298 or g.27495.CDS.294 | -
Glycolate oxidase | glycolate + O2 → glyoxylate + Hydrogen peroxide | cytosol | 1.1.3.15 | unknown gene and g.27495.CDS.4636 | -
Glyoxylate Oxidase | glyoxylate + H2O + NAD+ → 2 H+ + NADH + oxalate(2-) | cytosol | - | g.27495.CDS.15 or g.27495.CDS.5085 | -
Glycolate oxidase | glycolate + Ubiquinone-8 → glyoxylate + Ubiquinol-8 | cytosol | - | g.27495.CDS.4636 and g.27495.CDS.4737 and unknown gene | -
Glycolate oxidase | glycolate + Menaquinone 8 → glyoxylate + Menaquinol 8 | cytosol | - | g.27495.CDS.4737 and unknown gene and g.27495.CDS.4636 | -
Glycolate oxidase | 2-Demethylmenaquinone 8 + glycolate → 2-Demethylmenaquinol 8 + glyoxylate | cytosol | - | unknown gene and g.27495.CDS.4737 and g.27495.CDS.4636 | -
tartronate semialdehyde reductase | 2-Hydroxy-3-oxopropanoate + H+ + NADH ⇌ D-glycerate + NAD+ | cytosol | 1.1.1, 1.1.1.60 | g.27495.CDS.32 or g.27495.CDS.32 | -
tartronate semialdehyde reductase, NADP | 2-Hydroxy-3-oxopropanoate + H+ + NADPH → D-glycerate + NADP+ | cytosol | - | g.27495.CDS.32 or g.27495.CDS.32 | -